# Phosphatidylcholine Biosynthesis PC(14:0/22:0) (SMP0080450, PW081466)

Organism: Bos taurus
Category: Metabolite Pathway / Metabolic
Propagated by homology from SMP0014236

## Description
Phosphatidylcholines (PC) are a class of phospholipids that incorporate a phosphocholine headgroup into a diacylglycerol backbone. They are the most abundant phospholipid in eukaryotic cell membranes and has both structural and signalling roles. In eukaryotes, there exist two phosphatidylcholine biosynthesis pathways: the Kennedy pathway and the methylation pathway. The Kennedy pathway begins with the direct phosphorylation of free choline into phosphocholine followed by conversion into CDP-choline and subsequently phosphatidylcholine. It is the major synthesis route in animals. The methylation pathway involves the 3 successive methylations of phosphatidylethanolamine to form phosphatidylcholine. The first reaction of the Kennedy pathway involves the cytosol-localized enzyme choline/ethanolamine kinase catalyzing the conversion of choline into phosphocholine. Second, choline-phosphate cytidylyltransferase, localized to the endoplasmic reticulum membrane, catalyzes the conversion of phosphocholine to CDP-choline. Last, choline/ethanolaminephosphotransferase catalyzes phosphatidylcholine biosynthesis from CDP-choline. It requires either magnesium or manganese ions as cofactors. A parallel Kennedy pathway forms phosphatidylethanolamine from ethanolamine - the only difference being a different enzyme, ethanolamine-phosphate cytidylyltransferase, catalyzing the second step. Phosphatidylethanolamine is also synthesized from phosphatidylserine in the mitochondrial membrane by phosphatidylserine decarboxylase. Phosphatidylethanolamine funnels into the methylation pathway in which phosphatidylethanolamine N-methyltransferase (PEMT) then catalyzes three sequential N-methylation steps to convert phosphatidylethanolamine to phosphatidylcholine. PEMT uses S-adenosyl-L-methionine as a methyl donor.

## Steps
1. PS(14:0/22:0) => Carbon dioxide + PE(14:0/22:0); enzyme: Phosphatidylserine decarboxylase proenzyme, mitochondrial (PISD)
2. Transport: PE(14:0/22:0) [Mitochondrial Inner Membrane] => PE(14:0/22:0) [Mitochondrial membrane]
3. Transport: PE(14:0/22:0) [Endoplasmic Reticulum Membrane] => PE(14:0/22:0) [Mitochondrial membrane]
4. S-Adenosylmethionine + PE(14:0/22:0) => S-Adenosylhomocysteine + PE-NMe(14:0/22:0); enzyme: Phosphatidylethanolamine N-methyltransferase (PEMT)
5. PE-NMe(14:0/22:0) + S-Adenosylmethionine => S-Adenosylhomocysteine + PE-NMe2(14:0/22:0); enzyme: Phosphatidylethanolamine N-methyltransferase (PEMT); EC 2.1.1.71
6. S-Adenosylmethionine + PE-NMe2(14:0/22:0) => S-Adenosylhomocysteine + PC(14:0/22:0); enzyme: Phosphatidylethanolamine N-methyltransferase (PEMT); EC 2.1.1.71
7. Transport: PC(14:0/22:0) [Endoplasmic Reticulum Membrane] => PC(14:0/22:0) [Mitochondrial membrane]
8. Ethanolamine + Adenosine triphosphate => Adenosine diphosphate + Hydrogen Ion + O-Phosphoethanolamine; enzyme: Choline kinase alpha (CHKA); EC 2.7.1.82
9. Cytidine triphosphate + O-Phosphoethanolamine => CDP-Ethanolamine + Pyrophosphate; enzyme: Ethanolamine-phosphate cytidylyltransferase (PCYT2); EC 2.7.7.14
10. DG(14:0/22:0/0:0) + CDP-Ethanolamine => Cytidine monophosphate + PE(14:0/22:0); enzyme: Ethanolaminephosphotransferase 1 (SELENOI)
11. Choline + Adenosine triphosphate => Adenosine diphosphate + Phosphorylcholine; enzyme: Choline kinase alpha (CHKA)
12. Cytidine triphosphate + Phosphorylcholine => CDP-Choline + Pyrophosphate; enzyme: Ethanolamine-phosphate cytidylyltransferase (PCYT2); EC 2.7.7.15
13. DG(14:0/22:0/0:0) + CDP-Choline => Cytidine monophosphate + Hydrogen Ion + PC(14:0/22:0); enzyme: Ethanolaminephosphotransferase 1 (SELENOI)

## Proteins
Phosphatidylethanolamine N-methyltransferase (PEMT, Q7YRH6); Phosphatidylserine decarboxylase proenzyme, mitochondrial (PISD, Q58DH2); Ethanolamine-phosphate cytidylyltransferase (PCYT2, Q5EA75); Choline kinase alpha (CHKA, F1MI39); Ethanolaminephosphotransferase 1 (SELENOI, Q17QM4)

## Metabolites
Adenosine diphosphate; Adenosine triphosphate; CDP-Choline; CDP-Ethanolamine; Carbon dioxide; Choline; Cytidine monophosphate; Cytidine triphosphate; DG(14:0/22:0/0:0); Ethanolamine; Hydrogen Ion; O-Phosphoethanolamine; PC(14:0/22:0); PE(14:0/22:0); PE-NMe(14:0/22:0); PE-NMe2(14:0/22:0); PS(14:0/22:0); Phosphorylcholine; Pyrophosphate; S-Adenosylhomocysteine; S-Adenosylmethionine

## References
PMID 16305752, PMID 19393038, PMID 6859873